Lysine biosynthesis in an organism or community that the file does not name
Subsystem of Bacteroides_34 (cgj-tang/MAMBO_MCMC_run), a genome-scale metabolic model of an organism or community that the file does not name. It holds 7 reactions and 8 genes.
The model file names no subsystems; reactions are grouped by the subsystem or pathway that their identifiers have in BiGG, VMH, KEGG or MetaCyc, so a group may be only a fragment of its pathway.

reaction | equation | compartment | EC | gene rule | PMID
LL-2,6-Diaminoheptanedioate 2-epimerase | LL-2,6-Diaminopimelate ⇌ meso-2,6-Diaminopimelate | cytosol_0 | 5.1.1.7 | kb|g.2291.peg.4529 | -
meso-2,6-diaminoheptanedioate:NADP+ oxidoreductase (deaminating) | H2O + NADP + meso-2,6-Diaminopimelate ⇌ NADPH + NH3 + H+ + L-2-Amino-6-oxopimelate | cytosol_0 | 1.4.1.16 | kb|g.2291.peg.3411 | -
rxn03012 | L-2-Amino-6-oxopimelate → H2O + H+ + tetrahydrodipicolinate | cytosol_0 | 3.5.99.- | unknown gene | -
UDP-N-acetylmuramoyl-L-alanyl-D-glutamate:meso-2,6- | ATP + meso-2,6-Diaminopimelate + UDP-N-acetylmuramoyl-L-alanyl-D-glutamate → ADP + Phosphate + H+ + UDP-N-acetylmuramoyl-L-alanyl-D-gamma-glutamyl-meso-2-6-diaminopimelate | cytosol_0 | 6.3.2.13 | kb|g.2291.peg.2145 | -
UDP-N-acetylmuramoyl-L-alanyl-D-glutamyl-meso-2,6- | ATP + Ala-Ala + UDP-N-acetylmuramoyl-L-alanyl-D-gamma-glutamyl-meso-2-6-diaminopimelate → ADP + Phosphate + H+ + UDP-N-acetylmuramoyl-L-alanyl-D-glutamyl-6-carboxy-L-lysyl-D-alanyl- D-alanine | cytosol_0 | 6.3.2.10, 6.3.2.15 | (kb|g.2291.peg.2030) or (kb|g.2291.peg.3963) | -
meso-2,6-Diaminoheptanedioate carboxy-lyase | H+ + meso-2,6-Diaminopimelate ⇌ CO2 + L-Lysine | cytosol_0 | 4.1.1.20 | (kb|g.2291.peg.592) or (kb|g.2291.peg.186) | -
LL-2,6-diaminoheptanedioate:2-oxoglutarate aminotransferase | 2-Oxoglutarate + LL-2,6-Diaminopimelate → H2O + L-Glutamate + H+ + tetrahydrodipicolinate | cytosol_0 | 2.6.1.83 | kb|g.2291.peg.4004 | -